AGORA2 Shigella flexneri K 218: Purine catabolism
Organism: Shigella flexneri K 218
11 reactions and 12 genes.

reaction | equation | compartment | EC | gene rule | PMID
5aizc decarboxylase | 5-amino-1-(5-phospho-D-ribosyl)imidazole-4-carboxylate + H+ → 5-amino-1-(5-phospho-D-ribosyl)imidazole + CO2 | cytosol | 4.1.1.21 | (SFK218_RS04150 and SFK218_RS04155) or SFK218_RS04150 or SFK218_RS04155 | -
Adenosine Deaminase | Adenosine + H2O + H+ → Inosine + Ammonium | cytosol | 3.5.4.4 | SFK218_RS12885 | -
Purine-Nucleoside Phosphorylase (Inosine) | Inosine + phosphate ⇌ Hypoxanthine + alpha-D-Ribose 1-phosphate | cytosol | 2.4.2.1, 2.4.2.15 | SFK218_RS01610 | -
Purine-Nucleoside Phosphorylase (Deoxyinosine) | Deoxyinosine + phosphate ⇌ 2-Deoxy-D-ribose 1-phosphate + Hypoxanthine | cytosol | 2.4.2.1, 2.4.2.4 | SFK218_RS01610 | -
Purine-Nucleoside Phosphorylase (Deoxyadenosine) | 2-deoxyadenosine + phosphate ⇌ 2-Deoxy-D-ribose 1-phosphate + Adenine | cytosol | 2.4.2.1 | SFK218_RS01610 | -
Purine-Nucleoside Phosphorylase (Deoxyguanosine) | Deoxyguanosine + phosphate ⇌ 2-Deoxy-D-ribose 1-phosphate + Guanine | cytosol | 2.4.2.1, 2.4.2.4 | SFK218_RS01610 | -
Purine-Nucleoside Phosphorylase (Guanosine) | Guanosine + phosphate ⇌ Guanine + alpha-D-Ribose 1-phosphate | cytosol | 2.4.2.1, 2.4.2.15 | SFK218_RS01610 | -
adenosine hydrolase | Adenosine + H2O → Adenine + D-ribose | cytosol | 3.2.2.8 | SFK218_RS01870 | -
5-Nucleotidase (IMP) | H2O + IMP → Inosine + phosphate | cytosol | 3.1.3.5, 3.1.3.99 | SFK218_RS14505 or SFK218_RS04005 | -
Xanthine phosphoribosyltransferase, reversible | Diphosphate + Xanthosine 5-phosphate ⇌ 5-Phospho-alpha-D-ribose 1-diphosphate + Xanthine | cytosol | 2.4.2.22, 2.4.2.8 | SFK218_RS02370 or SFK218_RS03185 | -
Xanthine:NAD+ Oxidoreductase | H2O + NAD+ + Xanthine → H+ + NADH + Urate | cytosol | 1.17.1.4 | SFK218_RS19430 and SFK218_RS19435 and SFK218_RS19440 | -

Genes: SFK218_RS04150, SFK218_RS04155, SFK218_RS12885, SFK218_RS01870, SFK218_RS14505, SFK218_RS04005, SFK218_RS01610, SFK218_RS02370, SFK218_RS03185, SFK218_RS19430, SFK218_RS19435, SFK218_RS19440